Purine metabolism in Idiomarina piscisalsi
Subsystem of KBase model GCF_002211765.1, a genome-scale metabolic model of Idiomarina piscisalsi. It holds 48 reactions and 27 genes.
The model file names no subsystems; reactions are grouped by the subsystem or pathway that their identifiers have in BiGG, VMH, KEGG or MetaCyc, so a group may be only a fragment of its pathway.

1. guanosine-3',5'-bis(diphosphate) 3'-diphosphohydrolase, EC 3.1.7.2
   H2O + Guanosine 3',5'-bis(diphosphate) -> PPi + GDP  (cytosol)
   Genes: CEW91_RS01170
   KEGG R00336

2. ATP:AMP phosphotransferase, EC 2.7.4.3
   ATP + AMP + H+ <-> 2 ADP  (cytosol)
   Genes: CEW91_RS03885
   KEGG R00127

3. 1-(5-Phospho-D-ribosyl)-5-amino-4-imidazolecarboxylate carboxy-lyase, EC 4.1.1.21
   H+ + 5'-Phosphoribosyl-4-carboxy-5-aminoimidazole -> CO2 + AIR  (cytosol)
   Genes: (CEW91_RS12090 and CEW91_RS12085) or CEW91_RS12085 or CEW91_RS12090
   KEGG R04209

4. 2-(Formamido)-N1-(5-phosphoribosyl)acetamidine cyclo-ligase (ADP-forming), EC 6.3.3.1
   ATP + 5'-Phosphoribosylformylglycinamidine <-> ADP + Phosphate + H+ + AIR  (cytosol)
   Genes: CEW91_RS04755
   KEGG R04208

5. 2'-Deoxyguanosine 5'-monophosphate phosphohydrolase, EC 3.1.3.5
   H2O + dGMP -> Phosphate + Deoxyguanosine  (cytosol)
   Genes: CEW91_RS04725
   KEGG R01968

6. Deoxyguanosine:orthophosphate ribosyltransferase, EC 2.4.2.1, 2.4.2.4
   Phosphate + Deoxyguanosine <-> Guanine + deoxyribose-1-phosphate  (cytosol)
   Genes: CEW91_RS11655
   KEGG R01969

7. guanosine:phosphate alpha-D-ribosyltransferase, EC 2.4.2.1, 2.4.2.15
   Phosphate + Guanosine <-> Guanine + Ribose 1-phosphate  (cytosol)
   Genes: CEW91_RS11655
   KEGG R02147

8. GMP:diphosphate 5-phospho-alpha-D-ribosyltransferase, EC 2.4.2.22, 2.4.2.7, 2.4.2.8
   PRPP + Guanine -> PPi + H+ + GMP  (cytosol)
   Genes: CEW91_RS07785
   KEGG R01229

9. Guanosine 5'-monophosphate phosphohydrolase, EC 3.1.3.5
   H2O + GMP -> Phosphate + Guanosine  (cytosol)
   Genes: CEW91_RS04725
   KEGG R01227

10. ATP:GMP phosphotransferase, EC 2.7.4.8
   ATP + H+ + GMP <-> ADP + GDP  (cytosol)
   Genes: CEW91_RS01160
   KEGG R00332

11. inosine:phosphate alpha-D-ribosyltransferase, EC 2.4.2.1, 2.4.2.15
   Phosphate + Inosine <-> HYXN + Ribose 1-phosphate  (cytosol)
   Genes: CEW91_RS11655
   KEGG R01863

12. Deoxyinosine:orthophosphate ribosyltransferase, EC 2.4.2.1, 2.4.2.4
   Phosphate + Deoxyinosine <-> HYXN + deoxyribose-1-phosphate  (cytosol)
   Genes: CEW91_RS11655
   KEGG R02748

13. Deoxyadenosine:orthophosphate ribosyltransferase, EC 2.4.2.1
   Phosphate + Deoxyadenosine <-> Adenine + deoxyribose-1-phosphate  (cytosol)
   Genes: CEW91_RS11655
   KEGG R02557

14. AMP:diphosphate phospho-D-ribosyltransferase, EC 2.4.2.7, 2.4.2.8
   PRPP + Adenine -> PPi + AMP + H+  (cytosol)
   Genes: CEW91_RS03860
   KEGG R00190

15. Adenosine:phosphate alpha-D-ribosyltransferase, EC 2.4.2.1
   Phosphate + Adenosine <-> Adenine + Ribose 1-phosphate  (cytosol)
   Genes: CEW91_RS11655
   KEGG R01561

16. Xanthosine:orthophosphate ribosyltransferase, EC 2.4.2.-, 2.4.2.1
   Phosphate + Xanthosine <-> XAN + Ribose 1-phosphate  (cytosol)
   Genes: CEW91_RS11655
   KEGG R02297

17. XMP:pyrophosphate phosphoribosyltransferase, EC 2.4.2.22, 2.4.2.8
   PRPP + XAN -> PPi + H+ + XMP  (cytosol)
   Genes: CEW91_RS07785
   KEGG R02142

18. Xanthosine 5'-phosphate phosphohydrolase, EC 3.1.3.5
   H2O + XMP -> Phosphate + Xanthosine  (cytosol)
   Genes: CEW91_RS04725
   KEGG R02719

19. IMP:NAD+ oxidoreductase, EC 1.1.1.205
   H2O + NAD + IMP <-> NADH + H+ + XMP  (cytosol)
   Genes: CEW91_RS09745
   KEGG R01130

20. Xanthosine-5'-phosphate:ammonia ligase (AMP-forming), EC 6.3.4.1, 6.3.5.2
   ATP + NH3 + XMP -> PPi + AMP + 3 H+ + GMP  (cytosol)
   KEGG R01230

21. rxn04457
   5-Hydroxy-2-oxo-4-ureido-2,5-dihydro-1H-imidazole-5-carboxylate -> CO2 + (R)-Allantoin  (cytosol)
   KEGG R06605

22. 5-phosphoribosylamine:diphosphate phospho-alpha-D-ribosyltransferase (glutamate-amidating), EC 2.4.2.14
   H2O + L-Glutamine + PRPP -> PPi + L-Glutamate + H+ + 5-Phosphoribosylamine  (cytosol)
   Genes: CEW91_RS08455
   KEGG R01072

23. 5-Phospho-D-ribosylamine:glycine ligase (ADP-forming), EC 6.3.4.13
   ATP + Glycine + 5-Phosphoribosylamine -> ADP + Phosphate + H+ + GAR  (cytosol)
   Genes: CEW91_RS01645
   KEGG R04144

24. 10-Formyltetrahydrofolate:5'-phosphoribosylglycinamide formyltransferase, EC 2.1.2.2
   10-Formyltetrahydrofolate + GAR <-> H+ + Tetrahydrofolate + N-Formyl-GAR  (cytosol)
   Genes: CEW91_RS04750
   KEGG R04325

25. 10-Formyltetrahydrofolate:5'-phosphoribosyl-5-amino-4-imidazolecarboxamide formyltransferase, EC 2.1.2.3
   10-Formyltetrahydrofolate + AICAR <-> Tetrahydrofolate + FAICAR  (cytosol)
   Genes: CEW91_RS01655
   KEGG R04560

26. IMP 1,2-hydrolase (decyclizing), EC 2.1.2.3, 3.5.4.10
   H2O + IMP <-> FAICAR  (cytosol)
   Genes: CEW91_RS01655
   KEGG R01127

27. 5'-Phosphoribosylformylglycinamide:L-glutamine amido-ligase (ADP-forming), EC 6.3.5.3
   H2O + ATP + L-Glutamine + N-Formyl-GAR -> ADP + Phosphate + L-Glutamate + H+ + 5'-Phosphoribosylformylglycinamidine  (cytosol)
   Genes: CEW91_RS09955
   KEGG R04463

28. ATP:GDP phosphotransferase, EC 2.7.4.6
   ATP + GDP <-> ADP + GTP  (cytosol)
   Genes: CEW91_RS02850
   KEGG R00330

29. Adenosine 5'-monophosphate phosphohydrolase, EC 3.1.3.5
   H2O + AMP -> Phosphate + Adenosine  (cytosol)
   Genes: CEW91_RS04725
   KEGG R00183

30. Adenosine aminohydrolase, EC 3.5.4.4
   H2O + H+ + Adenosine -> NH3 + Inosine  (cytosol)
   Genes: CEW91_RS10870
   KEGG R01560

31. IMP:L-aspartate ligase (GDP-forming), EC 6.3.4.4
   GTP + L-Aspartate + IMP -> Phosphate + GDP + 2 H+ + Adenylosuccinate  (cytosol)
   Genes: CEW91_RS10995
   KEGG R01135

32. N6-(1,2-dicarboxyethyl)AMP AMP-lyase (fumarate-forming), EC 4.3.2.2
   Adenylosuccinate <-> AMP + Fumarate  (cytosol)
   Genes: CEW91_RS06160
   KEGG R01083

33. 1-(5'-Phosphoribosyl)-5-amino-4-(N-succinocarboxamide)-imidazole AMP-lyase, EC 4.3.2.2
   SAICAR <-> H+ + Fumarate + AICAR  (cytosol)
   Genes: CEW91_RS06160
   KEGG R04559

34. Inosine 5'-monophosphate phosphohydrolase, EC 3.1.3.5, 3.1.3.99
   H2O + IMP -> Phosphate + Inosine  (cytosol)
   Genes: CEW91_RS04725
   KEGG R01126

35. P1,P4-bis(5'-adenosyl)-tetraphosphate nucleotidebisphosphohydrolase, EC 3.6.1.41
   H2O + AppppA -> 2 ADP  (cytosol)
   Genes: CEW91_RS02045
   KEGG R00125

36. ATP:(d)GMP phosphotransferase, EC 2.7.4.12, 2.7.4.8
   ATP + H+ + dGMP <-> ADP + dGDP  (cytosol)
   Genes: CEW91_RS01160
   KEGG R02090

37. ATP:dGDP phosphotransferase, EC 2.7.4.6
   ATP + dGDP <-> ADP + dGTP  (cytosol)
   Genes: CEW91_RS02850
   KEGG R01857

38. 1-(5-Phosphoribosyl)-5-amino-4-carboxyimidazole:L-aspartate ligase (ADP-forming), EC 6.3.2.6
   ATP + L-Aspartate + 5'-Phosphoribosyl-4-carboxy-5-aminoimidazole -> ADP + Phosphate + H+ + SAICAR  (cytosol)
   Genes: CEW91_RS05480
   KEGG R04591

39. ATP:IDP phosphotransferase, EC 2.7.4.6
   ATP + IDP <-> ADP + ITP  (cytosol)
   Genes: CEW91_RS02850
   KEGG R00722

40. ADPribose ribophosphohydrolase, EC 3.6.1.-, 3.6.1.13, 3.6.1.21
   H2O + ADPribose -> AMP + 2 H+ + ribose-5-phosphate  (cytosol)
   Genes: CEW91_RS03245
   KEGG R01054_C00117xC03736

41. 2'-Deoxyadenosine 5'-diphosphate:oxidized-thioredoxin 2'-oxidoreductase, EC 1.17.4.1
   ADP + trdrd -> H2O + dADP + trdox  (cytosol)
   Genes: CEW91_RS05900 or CEW91_RS05905
   KEGG R02017

42. ATP:dAMP phosphotransferase, EC 2.7.4.11, 2.7.4.3
   ATP + H+ + dAMP <-> ADP + dADP  (cytosol)
   Genes: CEW91_RS03885
   KEGG R01547

43. ATP:dADP phosphotransferase, EC 2.7.4.6
   ATP + dADP <-> ADP + dATP  (cytosol)
   Genes: CEW91_RS02850
   KEGG R01137

44. ATP:GTP 3'-diphosphotransferase, EC 2.7.6.5
   ATP + GTP <-> AMP + 2 H+ + Guanosine 5'-triphosphate,3'-diphosphate  (cytosol)
   Genes: CEW91_RS07350 or CEW91_RS01170
   KEGG R00429

45. ATP diphosphate-lyase (cyclizing; 3',5'-cyclic-AMP-forming), EC 4.6.1.1
   ATP -> PPi + H+ + cAMP  (cytosol)
   Genes: CEW91_RS03225 or CEW91_RS03225
   KEGG R00089

46. 2'-Deoxyadenosine 5'-monophosphate phosphohydrolase, EC 3.1.3.5
   H2O + dAMP -> Phosphate + Deoxyadenosine  (cytosol)
   Genes: CEW91_RS04725
   KEGG R02088

47. Deoxyadenosine aminohydrolase, EC 3.5.4.4
   H2O + H+ + Deoxyadenosine -> NH3 + Deoxyinosine  (cytosol)
   Genes: CEW91_RS10870
   KEGG R02556

48. 2'-Deoxyguanosine 5'-diphosphate:oxidized-thioredoxin 2'-oxidoreductase, EC 1.17.4.1
   GDP + trdrd -> H2O + dGDP + trdox  (cytosol)
   Genes: CEW91_RS05900 or CEW91_RS05905
   KEGG R02019

Genes: CEW91_RS11655, CEW91_RS06160, CEW91_RS01170, CEW91_RS03885, CEW91_RS04725, CEW91_RS12090, CEW91_RS12085, CEW91_RS03860, CEW91_RS08455, CEW91_RS02850, CEW91_RS10995, CEW91_RS02045, CEW91_RS01160, CEW91_RS07785, CEW91_RS05480, CEW91_RS01655, CEW91_RS03245, CEW91_RS01645, CEW91_RS05900, CEW91_RS05905, CEW91_RS07350, CEW91_RS03225, CEW91_RS04755, CEW91_RS09745, CEW91_RS09955, CEW91_RS04750, CEW91_RS10870